One subsystem of AGORA2 Enterococcus faecalis ATCC 29212, a genome-scale metabolic model of Enterococcus faecalis ATCC 29212, version 2.01: 173 reactions and 61 genes (part 1 of 2).

reaction | equation | compartment | EC | gene rule | PMID
14-methyl-hexa-decanoyl-ACP[acyl-carrier-protein] transferase | 14-methyl-hexa-decanoyl-ACP + CoA <=> acyl carrier protein + fa12coa,Anteiso-C17:0 CoA Anteisoheptadecanoyl-CoA | cytosol | 2.3.1.180 | BQ6123_RS13420 or WP_002356280.1 | -
2-methylbutanoyl-CoA[acyl-carrier-protein] transferase | 2-methylbutanoyl-CoA(4-) + acyl carrier protein <=> 2-methylbutanoyl-ACP,2-methylbutyryl-ACP + CoA | cytosol | 2.3.1.180 | WP_002356280.1 or BQ6123_RS13420 | -
12-methyl-tetra-decanoyl-ACP[acyl-carrier-protein] transferase | 12-methyl-tetra-decanoyl-ACP + CoA <=> acyl carrier protein + fa4coa,Anteiso-C15:0 CoA Anteisopentadecanoyl-CoA | cytosol | 2.3.1.180 | BQ6123_RS13420 or WP_002356280.1 | -
2-methylpropionyl-CoA[acyl-carrier-protein] transferase | acyl carrier protein + isobutyryl-CoA(4-) <=> 2-methylpropionyl-ACP,isobutyryl-ACP + CoA | cytosol | 2.3.1.180 | BQ6123_RS13420 or WP_002356280.1 | -
14-methyl-pentadecanoyl-ACP[acyl-carrier-protein] transferase | 14-methyl-pentadecanoyl-ACP + CoA <=> acyl carrier protein + fa6coa,Iso-C16:0 CoA Isohexadecanoyl-CoA | cytosol | 2.3.1.180 | BQ6123_RS13420 or WP_002356280.1 | -
15-methyl-hexa-decanoyl-ACP[acyl-carrier-protein] transferase | 15-methyl-hexa-decanoyl-ACP + CoA <=> acyl carrier protein + fa11coa, Iso-C17:0 CoA Isoheptadecanoyl-CoA | cytosol | 2.3.1.180 | WP_002356280.1 or BQ6123_RS13420 | -
13-methyl-tetra-decanoyl-ACP[acyl-carrier-protein] transferase | 13-methyl-tetra-decanoyl-ACP + CoA <=> acyl carrier protein + fa3coa,Iso-C15:0 CoA Isopentadecanoyl-CoA | cytosol | 2.3.1.180 | BQ6123_RS13420 or WP_002356280.1 | -
12-methyl-tridecanoyl-ACP[acyl-carrier-protein] transferase | 12-methyl-tridecanoyl-ACP + CoA <=> acyl carrier protein + fa1coa,Iso-C14:0 CoA Isotetradecanoyl-CoA | cytosol | 2.3.1.180 | BQ6123_RS13420 or WP_002356280.1 | -
3-methylbutanoyl-CoA[acyl-carrier-protein] transferase | acyl carrier protein + Isovaleryl-CoA <=> 3-methylbutanoyl-ACP,isovaleryl-ACP + CoA | cytosol | 2.3.1.180 | BQ6123_RS13420 or WP_002356280.1 | -
hexadecanoyl-ACP[acyl-carrier-protein] transferase | CoA + Palmitoyl-ACP (n-C16:0ACP) <=> acyl carrier protein + Palmitoyl-CoA (n-C16:0CoA) | cytosol | 2.3.1.180 | BQ6123_RS13420 or WP_002356280.1 | -
stearyl-ACP[acyl-carrier-protein] transferase | CoA + Octadecanoyl-ACP (n-C18:0ACP) <=> acyl carrier protein + Stearoyl-CoA (n-C18:0CoA) | cytosol | 2.3.1.180 | BQ6123_RS13420 or WP_002356280.1 | -
tetradecanoyl-ACP[acyl-carrier-protein] transferase | CoA + Myristoyl-ACP (n-C14:0ACP) <=> acyl carrier protein + Tetradecanoyl-CoA (n-C14:0CoA) | cytosol | 2.3.1.180 | WP_002356280.1 or BQ6123_RS13420 | -
myristoyl-1-acylglycerol-3-phosphate O-acyltransferase | 1-tetradecanoyl-sn-glycerol 3-phosphate + Tetradecanoyl-CoA (n-C14:0CoA) => CoA + 1,2-ditetradecanoyl-sn-glycerol 3-phosphate | cytosol | 2.3.1.51 | BQ6123_RS08280 or WP_075578666.1 | -
CDP-diacylglycerol synthetase (n-C14:0) | CTP + H+ + 1,2-ditetradecanoyl-sn-glycerol 3-phosphate => CDP-1,2-ditetradecanoylglycerol + Diphosphate | cytosol | 2.7.7.41 | BQ6123_RS09070 or WP_010713185.1 | -
Phosphatidylglycerol synthase (n-C14:0) | CDP-1,2-ditetradecanoylglycerol + Glycerol 3-phosphate => CMP + H+ + Phosphatidylglycerophosphate (ditetradecanoyl, n-C14:0) | cytosol | 2.7.8.5 | WP_002365382.1 or BQ6123_RS11695 | -
phosphatidylglycerol phosphate phosphatase (n-C14:0) | H2O + Phosphatidylglycerophosphate (ditetradecanoyl, n-C14:0) => Phosphatidylglycerol (ditetradecanoyl, n-C14:0) + phosphate | cytosol | 3.1.3.27 | WP_002355457.1 | -
myristoyl-cardiolipin synthase | 2 Phosphatidylglycerol (ditetradecanoyl, n-C14:0) <=> cardiolipin (tetratetradecanoyl, n-C14:0) + Glycerol | cytosol | 2.7.8.- | BQ6123_RS02470 or BQ6123_RS06915 | -
palmitoyl-cardiolipin synthase | 2 Phosphatidylglycerol (dihexadecanoyl, n-C16:0) <=> cardiolipin (tetrahexadecanoyl, n-C16:0) + Glycerol | cytosol | 2.7.8.- | BQ6123_RS02470 or BQ6123_RS06915 | -
stearoyl-cardiolipin synthase | 2 Phosphatidylglycerol (dioctadecanoyl, n-C18:0) <=> cardiolipin (tetraoctadecanoyl, n-C18:0) + Glycerol | cytosol | 2.7.8.- | BQ6123_RS02470 or BQ6123_RS06915 | -
anteisopentadecanoyl-cardiolipin synthase | 2 Phosphatidylglycerol (12-methyl-tetradecanoyl, anteiso-C15) <=> cardiolipin (12-methyl-tetradecanoyl, anteiso-C15) + Glycerol | cytosol | 2.7.8.- | BQ6123_RS06915 or BQ6123_RS02470 | -
anteisoheptadecanoyl-cardiolipin synthase | 2 Phosphatidylglycerol (14-methyl-hexadecanoyl, anteiso-C17) <=> cardiolipin (14-methyl-hexadecanoyl, anteiso-C17) + Glycerol | cytosol | 2.7.8.- | BQ6123_RS06915 or BQ6123_RS02470 | -
isotetradecanoyl-cardiolipin synthase | 2 Phosphatidylglycerol (12-methyltridecanoyl, iso-C14) <=> cardiolipin (12-methyl-tridecanoyl, iso-C14) + Glycerol | cytosol | 2.7.8.- | BQ6123_RS06915 or BQ6123_RS02470 | -
isopentadecanoyl-cardiolipin synthase | 2 Phosphatidylglycerol (13-methyltetradecanoyl, iso-C15) <=> cardiolipin (13-methyl-tetradecanoyl, iso-C15) + Glycerol | cytosol | 2.7.8.- | BQ6123_RS02470 or BQ6123_RS06915 | -
isohexadecanoyl-cardiolipin synthase | 2 Phosphatidylglycerol (14-methylpentadecanoyl, iso-C16) <=> cardiolipin (14-methyl-pentadecanoyl, iso-C16) + Glycerol | cytosol | 2.7.8.- | BQ6123_RS02470 or BQ6123_RS06915 | -
isoheptadecanoyl-cardiolipin synthase | 2 Phosphatidylglycerol (15-methyl-hexadecanoyl, iso-C17) <=> cardiolipin (15-methyl-hexadecanoyl, iso-C17) + Glycerol | cytosol | 2.7.8.- | BQ6123_RS06915 or BQ6123_RS02470 | -
Glycerol dehydrogenase | Glycerol + NAD+ => glycerone + H+ + NADH | cytosol | 1.1.1.6 | (BQ6123_RS05590 or BQ6123_RS11730 or WP_002363858.1 or BQ6123_RS01570) or (BQ6123_RS11730 or BQ6123_RS05590 or WP_002363858.1 or BQ6123_RS01570) | -
Glycerol Kinase | ATP + Glycerol => ADP + Glycerol 3-phosphate + H+ | cytosol | 2.7.1.30 | BQ6123_RS03825 or WP_002357138.1 | -
glycerol-3-phosphate acyltransferase (C12:0) | Dodecanoyl-ACP (n-C12:0ACP) + Glycerol 3-phosphate => 1-acyl-sn-glycerol 3-phosphate(2-) + acyl carrier protein | cytosol | 2.3.1.15 | WP_002360243.1 or (BQ6123_RS11885 and BQ6123_RS02625) | -
1-tetradecanoyl-sn-glycerol 3-phosphate O-acyltransferase (n-C12:0) | 1-acyl-sn-glycerol 3-phosphate(2-) + Dodecanoyl-ACP (n-C12:0ACP) => acyl carrier protein + 1,2-didodecanoyl-sn-glycerol 3-phosphate | cytosol | 2.3.1.51 | BQ6123_RS08280 or WP_075578666.1 | -
CDP-diacylglycerol synthetase (n-C12:0) | CTP + H+ + 1,2-didodecanoyl-sn-glycerol 3-phosphate => CDP-1,2-didodecanoylglycerol + Diphosphate | cytosol | 2.7.7.41 | WP_010713185.1 or BQ6123_RS09070 | -
Phosphatidylglycerol synthase (n-C12:0) | CDP-1,2-didodecanoylglycerol + Glycerol 3-phosphate => CMP + H+ + Phosphatidylglycerophosphate (didodecanoyl, n-C12:0) | cytosol | 2.7.8.5 | WP_002365382.1 or BQ6123_RS11695 | -
phosphatidylglycerol phosphate phosphatase (n-C14:0) | H2O + Phosphatidylglycerophosphate (didodecanoyl, n-C12:0) => Phosphatidylglycerol (didodecanoyl, n-C12:0) + phosphate | cytosol | 3.1.3.27 | WP_002355457.1 | -
Lysophospholipase L1 (2-acylglycerophosphotidate, n-C12:0) | 1-acyl-sn-glycerol 3-phosphate(2-) + H2O => laurate + Glycerol 3-phosphate + H+ | cytosol | 3.1.1.5 | BQ6123_RS10785 | -
glycerol-3-phosphate acyltransferase (C14:0) | Glycerol 3-phosphate + Myristoyl-ACP (n-C14:0ACP) => 1-tetradecanoyl-sn-glycerol 3-phosphate + acyl carrier protein | cytosol | 2.3.1.15 | WP_002360243.1 or (BQ6123_RS11885 and BQ6123_RS02625) | -
1-tetradecanoyl-sn-glycerol 3-phosphate O-acyltransferase (n-C14:0) | 1-tetradecanoyl-sn-glycerol 3-phosphate + Myristoyl-ACP (n-C14:0ACP) => acyl carrier protein + 1,2-ditetradecanoyl-sn-glycerol 3-phosphate | cytosol | 2.3.1.51 | BQ6123_RS08280 or WP_075578666.1 | -
Lysophospholipase L1 (2-acylglycerophosphotidate, n-C14:0) | 1-tetradecanoyl-sn-glycerol 3-phosphate + H2O => Glycerol 3-phosphate + H+ + tetradecanoate (n-C14:0) | cytosol | 3.1.1.5 | BQ6123_RS10785 | -
glycerol-3-phosphate acyltransferase (C14:1) | Glycerol 3-phosphate + cis-tetradec-7-enoyl-[acyl-carrier protein] (n-C14:1) => 1-tetradec-7-enoyl-sn-glycerol 3-phosphate + acyl carrier protein | cytosol | 2.3.1.15 | WP_002360243.1 or (BQ6123_RS02625 and BQ6123_RS11885) | -
1-tetradec-7-enoyl-sn-glycerol 3-phosphate O-acyltransferase (n-C14:1) | 1-tetradec-7-enoyl-sn-glycerol 3-phosphate + cis-tetradec-7-enoyl-[acyl-carrier protein] (n-C14:1) => acyl carrier protein + 1,2-ditetradec-7-enoyl-sn-glycerol 3-phosphate | cytosol | 2.3.1.51 | BQ6123_RS08280 or WP_075578666.1 | -
CDP-diacylglycerol synthetase (n-C14:1) | CTP + H+ + 1,2-ditetradec-7-enoyl-sn-glycerol 3-phosphate => CDP-1,2-ditetradec-7-enoylglycerol + Diphosphate | cytosol | 2.7.7.41 | BQ6123_RS09070 or WP_010713185.1 | -
Phosphatidylglycerol synthase (n-C14:1) | CDP-1,2-ditetradec-7-enoylglycerol + Glycerol 3-phosphate => CMP + H+ + Phosphatidylglycerophosphate (ditetradec-7-enoyl, n-C14:1) | cytosol | 2.7.8.5 | BQ6123_RS11695 or WP_002365382.1 | -
phosphatidylglycerol phosphate phosphatase (n-C14:1) | H2O + Phosphatidylglycerophosphate (ditetradec-7-enoyl, n-C14:1) => Phosphatidylglycerol (ditetradec-7-enoyl, n-C14:1) + phosphate | cytosol | 3.1.3.27 | WP_002355457.1 | -
Lysophospholipase L1 (2-acylglycerophosphotidate, n-C14:1) | 1-tetradec-7-enoyl-sn-glycerol 3-phosphate + H2O => Glycerol 3-phosphate + H+ + tetradecenoate (n-C14:1) | cytosol | 3.1.1.5 | BQ6123_RS10785 | -
glycerol-3-phosphate acyltransferase (C16:0) | Glycerol 3-phosphate + Palmitoyl-ACP (n-C16:0ACP) => 1-hexadecanoyl-sn-glycerol 3-phosphate + acyl carrier protein | cytosol | 2.3.1.15 | WP_002360243.1 or (BQ6123_RS02625 and BQ6123_RS11885) | -
palmitoyl-1-acylglycerol-3-phosphate O-acyltransferase | 1-hexadecanoyl-sn-glycerol 3-phosphate + Palmitoyl-CoA (n-C16:0CoA) => CoA + 1,2-dihexadecanoyl-sn-glycerol 3-phosphate | cytosol | 2.3.1.51 | WP_075578666.1 or BQ6123_RS08280 | -
CDP-diacylglycerol synthetase (n-C16:0) | CTP + H+ + 1,2-dihexadecanoyl-sn-glycerol 3-phosphate => CDP-1,2-dihexadecanoylglycerol + Diphosphate | cytosol | 2.7.7.41 | WP_010713185.1 or BQ6123_RS09070 | -
Phosphatidylglycerol synthase (n-C16:0) | CDP-1,2-dihexadecanoylglycerol + Glycerol 3-phosphate => CMP + H+ + Phosphatidylglycerophosphate (dihexadecanoyl, n-C16:0) | cytosol | 2.7.8.5 | BQ6123_RS11695 or WP_002365382.1 | -
phosphatidylglycerol phosphate phosphatase (n-C16:0) | H2O + Phosphatidylglycerophosphate (dihexadecanoyl, n-C16:0) => Phosphatidylglycerol (dihexadecanoyl, n-C16:0) + phosphate | cytosol | 3.1.3.27 | WP_002355457.1 | -
1-hexadecanoyl-sn-glycerol 3-phosphate O-acyltransferase (n-C16:0) | 1-hexadecanoyl-sn-glycerol 3-phosphate + Palmitoyl-ACP (n-C16:0ACP) => acyl carrier protein + 1,2-dihexadecanoyl-sn-glycerol 3-phosphate | cytosol | 2.3.1.51 | BQ6123_RS08280 or WP_075578666.1 | -
Lysophospholipase L1 (2-acylglycerophosphotidate, n-C16:0) | 1-hexadecanoyl-sn-glycerol 3-phosphate + H2O => Glycerol 3-phosphate + H+ + Hexadecanoate (n-C16:0) | cytosol | 3.1.1.5 | BQ6123_RS10785 | -
glycerol-3-phosphate acyltransferase (C16:1) | Glycerol 3-phosphate + cis-hexadec-9-enoyl-[acyl-carrier protein] (n-C16:1) => 1-hexadec-9-enoyl-sn-glycerol 3-phosphate + acyl carrier protein | cytosol | 2.3.1.15 | WP_002360243.1 or (BQ6123_RS11885 and BQ6123_RS02625) | -
1-hexadec-7-enoyl-sn-glycerol 3-phosphate O-acyltransferase (n-C16:1) | 1-hexadec-9-enoyl-sn-glycerol 3-phosphate + cis-hexadec-9-enoyl-[acyl-carrier protein] (n-C16:1) => acyl carrier protein + 1,2-dihexadec-9-enoyl-sn-glycerol 3-phosphate | cytosol | 2.3.1.51 | BQ6123_RS08280 or WP_075578666.1 | -
CDP-diacylglycerol synthetase (n-C16:1) | CTP + H+ + 1,2-dihexadec-9-enoyl-sn-glycerol 3-phosphate => CDP-1,2-dihexadec-9-enoylglycerol + Diphosphate | cytosol | 2.7.7.41 | BQ6123_RS09070 or WP_010713185.1 | -
Phosphatidylglycerol synthase (n-C16:1) | CDP-1,2-dihexadec-9-enoylglycerol + Glycerol 3-phosphate => CMP + H+ + Phosphatidylglycerophosphate (dihexadec-9-enoyl, n-C16:1) | cytosol | 2.7.8.5 | WP_002365382.1 or BQ6123_RS11695 | -
phosphatidylglycerol phosphate phosphatase (n-C16:1) | H2O + Phosphatidylglycerophosphate (dihexadec-9-enoyl, n-C16:1) => Phosphatidylglycerol (dihexadec-9-enoyl, n-C16:1) + phosphate | cytosol | 3.1.3.27 | WP_002355457.1 | -
Lysophospholipase L1 (2-acylglycerophosphotidate, n-C16:1) | 1-hexadec-9-enoyl-sn-glycerol 3-phosphate + H2O => Glycerol 3-phosphate + H+ + Hexadecenoate (n-C16:1) | cytosol | 3.1.1.5 | BQ6123_RS10785 | -
glycerol-3-phosphate acyltransferase (C18:0) | Glycerol 3-phosphate + Octadecanoyl-ACP (n-C18:0ACP) => 1-octadecanoyl-sn-glycerol 3-phosphate + acyl carrier protein | cytosol | 2.3.1.15 | WP_002360243.1 or (BQ6123_RS02625 and BQ6123_RS11885) | -
stearoyl-1-acylglycerol-3-phosphate O-acyltransferase | 1-octadecanoyl-sn-glycerol 3-phosphate + Stearoyl-CoA (n-C18:0CoA) => CoA + 1,2-dioctadecanoyl-sn-glycerol 3-phosphate | cytosol | 2.3.1.51 | WP_075578666.1 or BQ6123_RS08280 | -
CDP-diacylglycerol synthetase (n-C18:0) | CTP + H+ + 1,2-dioctadecanoyl-sn-glycerol 3-phosphate => CDP-1,2-dioctadecanoylglycerol + Diphosphate | cytosol | 2.7.7.41 | WP_010713185.1 or BQ6123_RS09070 | -
Phosphatidylglycerol synthase (n-C18:0) | CDP-1,2-dioctadecanoylglycerol + Glycerol 3-phosphate => CMP + H+ + Phosphatidylglycerophosphate (dioctadecanoyl, n-C18:0) | cytosol | 2.7.8.5 | WP_002365382.1 or BQ6123_RS11695 | -
phosphatidylglycerol phosphate phosphatase (n-C18:0) | H2O + Phosphatidylglycerophosphate (dioctadecanoyl, n-C18:0) => Phosphatidylglycerol (dioctadecanoyl, n-C18:0) + phosphate | cytosol | 3.1.3.27 | WP_002355457.1 | -
Phosphatidylserine syntase (n-C18:0) | CDP-1,2-dioctadecanoylglycerol + L-serine => CMP + H+ + phosphatidylserine (dioctadecanoyl, n-C18:0) | cytosol | 2.7.8.8 | - | -
Phosphatidylserine decarboxylase (n-C18:0) | H+ + phosphatidylserine (dioctadecanoyl, n-C18:0) => CO2 + phosphatidylethanolamine (dioctadecanoyl, n-C18:0) | cytosol | 4.1.1.65 | - | -
1-octadecanoyl-sn-glycerol 3-phosphate O-acyltransferase (n-C18:0) | 1-octadecanoyl-sn-glycerol 3-phosphate + Octadecanoyl-ACP (n-C18:0ACP) => acyl carrier protein + 1,2-dioctadecanoyl-sn-glycerol 3-phosphate | cytosol | 2.3.1.51 | WP_075578666.1 or BQ6123_RS08280 | -
Lysophospholipase L1 (2-acylglycerophosphotidate, n-C18:0) | 1-octadecanoyl-sn-glycerol 3-phosphate + H2O => Glycerol 3-phosphate + H+ + octadecanoate (n-C18:0) | cytosol | 3.1.1.5 | BQ6123_RS10785 | -
glycerol-3-phosphate acyltransferase (C18:1) | Glycerol 3-phosphate + cis-octadec-11-enoyl-[acyl-carrier protein] (n-C18:1) => 1-octadec-11-enoyl-sn-glycerol 3-phosphate + acyl carrier protein | cytosol | 2.3.1.15 | WP_002360243.1 or (BQ6123_RS02625 and BQ6123_RS11885) | -
1-octadec-7-enoyl-sn-glycerol 3-phosphate O-acyltransferase (n-C18:1) | 1-octadec-11-enoyl-sn-glycerol 3-phosphate + cis-octadec-11-enoyl-[acyl-carrier protein] (n-C18:1) => acyl carrier protein + 1,2-dioctadec-11-enoyl-sn-glycerol 3-phosphate | cytosol | 2.3.1.51 | BQ6123_RS08280 or WP_075578666.1 | -
CDP-diacylglycerol synthetase (n-C18:1) | CTP + H+ + 1,2-dioctadec-11-enoyl-sn-glycerol 3-phosphate => CDP-1,2-dioctadec-11-enoylglycerol + Diphosphate | cytosol | 2.7.7.41 | BQ6123_RS09070 or WP_010713185.1 | -
Phosphatidylglycerol synthase (n-C18:1) | CDP-1,2-dioctadec-11-enoylglycerol + Glycerol 3-phosphate => CMP + H+ + Phosphatidylglycerophosphate (dioctadec-11-enoyl, n-C18:1) | cytosol | 2.7.8.5 | BQ6123_RS11695 or WP_002365382.1 | -
phosphatidylglycerol phosphate phosphatase (n-C18:1) | H2O + Phosphatidylglycerophosphate (dioctadec-11-enoyl, n-C18:1) => Phosphatidylglycerol (dioctadec-11-enoyl, n-C18:1) + phosphate | cytosol | 3.1.3.27 | WP_002355457.1 | -
Lysophospholipase L1 (2-acylglycerophosphotidate, n-C18:1) | 1-octadec-11-enoyl-sn-glycerol 3-phosphate + H2O => Glycerol 3-phosphate + H+ + octadecenoate (n-C18:1) | cytosol | 3.1.1.5 | BQ6123_RS10785 | -
anteisopentadecanoyl-glycerol-3-phosphate O-acyltransferase | fa4coa,Anteiso-C15:0 CoA Anteisopentadecanoyl-CoA + Glycerol 3-phosphate + H+ => 1-anteisopentadecanoyl-sn-glycerol 3-phosphate (12-methyl-tetradecanoyl, anteiso-C15) + CoA | cytosol | 2.3.1.15 | WP_002360243.1 or (BQ6123_RS11885 and BQ6123_RS02625) | -
anteisopentadecanoyl-1-acylglycerol-3-phosphate O-acyltransferase | 1-anteisopentadecanoyl-sn-glycerol 3-phosphate (12-methyl-tetradecanoyl, anteiso-C15) + fa4coa,Anteiso-C15:0 CoA Anteisopentadecanoyl-CoA => CoA + H+ + 1,2-dianteisopentadecanoyl-sn-glycerol 3-phosphate (12-methyl-tetradecanoyl, anteiso-C15) | cytosol | 2.3.1.51 | WP_075578666.1 or BQ6123_RS08280 | -
anteisopentadecanoyl-phosphatidate cytidylyltransferase | CTP + H+ + 1,2-dianteisopentadecanoyl-sn-glycerol 3-phosphate (12-methyl-tetradecanoyl, anteiso-C15) => CDP-1,2-dianteisopentadecanoylglycerol (12-methyl-tetradecanoyl, anteiso-C15) + Diphosphate | cytosol | 2.7.7.41 | BQ6123_RS09070 or WP_010713185.1 | -
anteisopentadecanoyl-CDPdiacylglycerolsn-glycerol-3-phosphate 3-phosphatidyltransferase | CDP-1,2-dianteisopentadecanoylglycerol (12-methyl-tetradecanoyl, anteiso-C15) + Glycerol 3-phosphate => CMP + H+ + Phosphatidylglycerophosphate (12-methyl-tetradecanoyl, anteiso-C15) | cytosol | 2.7.8.5 | BQ6123_RS11695 or WP_002365382.1 | -
anteisopentadecanoyl-Phosphatidylglycerophosphate phosphohydrolase | H2O + Phosphatidylglycerophosphate (12-methyl-tetradecanoyl, anteiso-C15) => Phosphatidylglycerol (12-methyl-tetradecanoyl, anteiso-C15) + phosphate | cytosol | 3.1.3.27 | WP_002355457.1 | -
anteisoheptadecanoyl-glycerol-3-phosphate O-acyltransferase | fa12coa,Anteiso-C17:0 CoA Anteisoheptadecanoyl-CoA + Glycerol 3-phosphate => 1-anteisoheptadecanoyl-sn-glycerol 3-phosphate (14-methyl-hexadecanoyl, anteiso-C17) + CoA | cytosol | 2.3.1.15 | WP_002360243.1 or (BQ6123_RS02625 and BQ6123_RS11885) | -
anteisoheptadecanoyl-1-acylglycerol-3-phosphate O-acyltransferase | 1-anteisoheptadecanoyl-sn-glycerol 3-phosphate (14-methyl-hexadecanoyl, anteiso-C17) + fa12coa,Anteiso-C17:0 CoA Anteisoheptadecanoyl-CoA => CoA + 1,2-dianteisoheptadecanoyl-sn-glycerol 3-phosphate (14-methyl-hexadecanoyl, anteiso-C17) | cytosol | 2.3.1.51 | BQ6123_RS08280 or WP_075578666.1 | -
anteisoheptadecanoyl-phosphatidate cytidylyltransferase | CTP + H+ + 1,2-dianteisoheptadecanoyl-sn-glycerol 3-phosphate (14-methyl-hexadecanoyl, anteiso-C17) => CDP-1,2-dianteisoheptadecanoylglycerol (14-methyl-hexadecanoyl, anteiso-C17) + Diphosphate | cytosol | 2.7.7.41 | BQ6123_RS09070 or WP_010713185.1 | -
anteisoheptadecanoyl-CDPdiacylglycerolsn-glycerol-3-phosphate 3-phosphatidyltransferase | CDP-1,2-dianteisoheptadecanoylglycerol (14-methyl-hexadecanoyl, anteiso-C17) + Glycerol 3-phosphate => CMP + H+ + Phosphatidylglycerophosphate (14-methyl-hexadecanoyl, anteiso-C17) | cytosol | 2.7.8.5 | BQ6123_RS11695 or WP_002365382.1 | -
anteisoheptadecanoyl-Phosphatidylglycerophosphate phosphohydrolase | H2O + Phosphatidylglycerophosphate (14-methyl-hexadecanoyl, anteiso-C17) => Phosphatidylglycerol (14-methyl-hexadecanoyl, anteiso-C17) + phosphate | cytosol | 3.1.3.27 | WP_002355457.1 | -
anteisoheptadecanoyl-CDPdiacylglycerol-serine O-phosphatidyltransferase | CDP-1,2-dianteisoheptadecanoylglycerol (14-methyl-hexadecanoyl, anteiso-C17) + L-serine => CMP + H+ + Phosphatidylserine (14-methyl-hexadecanoyl, anteiso-C17) | cytosol | 2.7.8.8 | - | -
anteisoheptadecanoyl-phosphatidylserine decarboxylase | H+ + Phosphatidylserine (14-methyl-hexadecanoyl, anteiso-C17) => CO2 + Phosphatidylethanolamine (14-methyl-hexadecanoyl, anteiso-C17) | cytosol | 4.1.1.65 | - | -
isotetradecanoyl-glycerol-3-phosphate O-acyltransferase | Glycerol 3-phosphate + H+ + fa1coa,Iso-C14:0 CoA Isotetradecanoyl-CoA => 1-isotetradecanoyl-sn-glycerol 3-phosphate (12-methyl-tridecanoyl, iso-C14) + CoA | cytosol | 2.3.1.15 | WP_002360243.1 or (BQ6123_RS02625 and BQ6123_RS11885) | -
isotetradecanoyl-1-acylglycerol-3-phosphate O-acyltransferase | 1-isotetradecanoyl-sn-glycerol 3-phosphate (12-methyl-tridecanoyl, iso-C14) + fa1coa,Iso-C14:0 CoA Isotetradecanoyl-CoA => CoA + H+ + 1,2-diisotetradecanoyl-sn-glycerol 3-phosphate (12-methyl-tridecanoyl, iso-C14) | cytosol | 2.3.1.51 | WP_075578666.1 or BQ6123_RS08280 | -
isotetradecanoyl-phosphatidate cytidylyltransferase | CTP + H+ + 1,2-diisotetradecanoyl-sn-glycerol 3-phosphate (12-methyl-tridecanoyl, iso-C14) => CDP-1,2-diisotetradecanoylglycerol (12-methyl-tridecanoyl, iso-C14) + Diphosphate | cytosol | 2.7.7.41 | WP_010713185.1 or BQ6123_RS09070 | -
isotetradecanoyl-CDPdiacylglycerolsn-glycerol-3-phosphate 3-phosphatidyltransferase | CDP-1,2-diisotetradecanoylglycerol (12-methyl-tridecanoyl, iso-C14) + Glycerol 3-phosphate => CMP + H+ + Phosphatidylglycerophosphate (12-methyltridecanoyl, iso-C14) | cytosol | 2.7.8.5 | WP_002365382.1 or BQ6123_RS11695 | -

Subsystem: Glycerophospholipid metabolism